Organism: Homo sapiens
Category: Metabolite Pathway / Metabolic

## Description
A triglyceride (TG, triacylglycerol, TAG, or triacylglyceride) is an ester derived from glycerol and three fatty acids. Triglycerides are the main constituents of body fat in humans and other animals, as well as vegetable fat. They are also present in the blood to enable the bidirectional transference of adipose fat and blood glucose from the liver, and are a major component of human skin oils. (Wikipedia) De novo biosynthesis of triglycerides is also known as the phosphatidic acid pathway, and it is mainly associated with the liver and adipose tissue. All membrane-localized enzymes are coloured dark green in the image. First, dihydroxyacetone phosphate (or glycerone phosphate) from glycolysis is used by the cytosolic enzyme glycerol-3-phosphate dehydrogenase [NAD(+)] to synthesize sn-glycerol 3-phosphate. Second, the mitochondrial outer membrane enzyme glycerol-3-phosphate acyltransferase esterifies an acyl-group to the sn-1 position of sn-glycerol 3-phosphate to form 1-acyl-sn-glycerol 3-phosphate (lysophosphatidic acid or LPA). The next three steps are localized to the endoplasmic reticulum membrane. The enzyme 1-acyl-sn-glycerol-3-phosphate acyltransferase converts LPA into phosphatidic acid (1,2-diacyl-sn-glycerol 3-phosphate) by esterifying an acyl-group to the sn-2 position of the glycerol backbone. Next, magnesium-dependent phosphatidate phosphatase catalyzes the conversion of phosphatidic acid into diacylglycerol. Last, the enzyme diacylglycerol O-acyltransferase synthesizes triacylglycerol from diacylglycerol and a fatty acyl-CoA.

## Steps
1. NADH + Dihydroxyacetone phosphate + Hydrogen Ion => NAD + Glycerol 3-phosphate; enzyme: Glycerol-3-phosphate dehydrogenase [NAD(+)], cytoplasmic (GPD1)
2. Tetradecanoyl-CoA + Glycerol 3-phosphate => Coenzyme A + LPA(14:0/0:0); enzyme: Glycerol-3-phosphate acyltransferase 1, mitochondrial (GPAM)
3. LPA(14:0/0:0) + Docosanoyl-CoA => Coenzyme A + PA(14:0/22:0); enzyme: 1-acyl-sn-glycerol-3-phosphate acyltransferase alpha (AGPAT1)
4. Water + PA(14:0/22:0) => DG(14:0/22:0/0:0) + Phosphate; enzyme: Phosphatidate phosphatase LPIN1 (LPIN1)
5. DG(14:0/22:0/0:0) + Meadoyl-CoA => Coenzyme A + TG(14:0/22:0/20:3(5Z,8Z,11Z)); enzyme: Diacylglycerol O-acyltransferase 1 (DGAT1)

## Linked pathways
Glycolysis via Dihydroxyacetone phosphate

## Proteins
Glycerol-3-phosphate acyltransferase 1, mitochondrial (GPAM, Q9HCL2); Glycerol-3-phosphate dehydrogenase [NAD(+)], cytoplasmic (GPD1, P21695); 1-acyl-sn-glycerol-3-phosphate acyltransferase alpha (AGPAT1, Q99943); Diacylglycerol O-acyltransferase 1 (DGAT1, O75907); Phosphatidate phosphatase LPIN1 (LPIN1, Q14693)

## Metabolites
Coenzyme A; DG(14:0/22:0/0:0); Dihydroxyacetone phosphate; Docosanoyl-CoA; Glycerol 3-phosphate; Hydrogen Ion; LPA(14:0/0:0); Meadoyl-CoA; NAD; NADH; PA(14:0/22:0); Phosphate; TG(14:0/22:0/20:3(5Z,8Z,11Z)); Tetradecanoyl-CoA; Water

## References
PMID 18238778, PMID 21873652, PMID 16214399, PMID 8944226, PMID 24549054, PMID 7772607, PMID 14702039, PMID 17974005

Pathway: De Novo Triacylglycerol Biosynthesis TG(14:0/22:0/20:3(5Z,8Z,11Z)) (SMP0016341, PW017216)